# Phosphatidylethanolamine Biosynthesis PE(22:5(4Z,7Z,10Z,13Z,16Z)/24:1(15Z)) (SMP0082663, PW083681)

Organism: Bos taurus
Category: Metabolite Pathway / Metabolic
Propagated by homology from SMP0015779

## Reactions and transport
1. PC(22:5(4Z,7Z,10Z,13Z,16Z)/24:1(15Z)) + L-Serine => PS(22:5(4Z,7Z,10Z,13Z,16Z)/24:1(15Z)) + Choline; catalyst: Phosphatidylserine synthase 1 (PTDSS1); EC 2.7.8.-
2. Transport: PS(22:5(4Z,7Z,10Z,13Z,16Z)/24:1(15Z)) [Endoplasmic Reticulum Membrane] => PS(22:5(4Z,7Z,10Z,13Z,16Z)/24:1(15Z)) [Mitochondrial Inner Membrane]
3. PS(22:5(4Z,7Z,10Z,13Z,16Z)/24:1(15Z)) => PE(22:5(4Z,7Z,10Z,13Z,16Z)/24:1(15Z)) + Carbon dioxide; catalyst: Phosphatidylserine decarboxylase proenzyme, mitochondrial (PISD)
4. Transport: PE(22:5(4Z,7Z,10Z,13Z,16Z)/24:1(15Z)) [Endoplasmic Reticulum Membrane] => PE(22:5(4Z,7Z,10Z,13Z,16Z)/24:1(15Z)) [Mitochondrial Inner Membrane]
5. Ethanolamine + Adenosine triphosphate => Adenosine diphosphate + Hydrogen Ion + O-Phosphoethanolamine; catalyst: Choline kinase alpha (CHKA); EC 2.7.1.82
6. Cytidine triphosphate + O-Phosphoethanolamine => CDP-Ethanolamine + Pyrophosphate; catalyst: Ethanolamine-phosphate cytidylyltransferase (PCYT2); EC 2.7.7.14
7. DG(22:5(4Z,7Z,10Z,13Z,16Z)/24:1(15Z)/0:0) + CDP-Ethanolamine => Cytidine monophosphate + PE(22:5(4Z,7Z,10Z,13Z,16Z)/24:1(15Z)); catalyst: Ethanolaminephosphotransferase 1 (SELENOI)

## Linked pathways
Phosphatidylcholine Biosynthesis via PC(22:5(4Z,7Z,10Z,13Z,16Z)/24:1(15Z))

## Proteins
Phosphatidylserine decarboxylase proenzyme, mitochondrial (PISD, Q58DH2); Ethanolamine-phosphate cytidylyltransferase (PCYT2, Q5EA75); Choline kinase alpha (CHKA, F1MI39); Phosphatidylserine synthase 1 (PTDSS1, Q2KHY9); Ethanolaminephosphotransferase 1 (SELENOI, Q17QM4)

## Metabolites
Adenosine diphosphate; Adenosine triphosphate; CDP-Ethanolamine; Carbon dioxide; Choline; Cytidine monophosphate; Cytidine triphosphate; DG(22:5(4Z,7Z,10Z,13Z,16Z)/24:1(15Z)/0:0); Ethanolamine; Hydrogen Ion; L-Serine; O-Phosphoethanolamine; PC(22:5(4Z,7Z,10Z,13Z,16Z)/24:1(15Z)); PE(22:5(4Z,7Z,10Z,13Z,16Z)/24:1(15Z)); PS(22:5(4Z,7Z,10Z,13Z,16Z)/24:1(15Z)); Pyrophosphate

## Description
Phosphatidylethanolamines (PE) are a class of phospholipids that incorporate a phosphoric acid headgroup into a diacylglycerol backbone. They are the second most abundant phospholipid in eukaryotic cell membranes, and contrary to phosphatidylcholine, it is concentrated with phosphatidylserine in the cell membrane's inner leaflet. In the visualization, all enzymes that are dark green in colour are membrane-localized. The first pathway synthesizes phosphatidylethanolamine from ethanolamine via the Kennedy pathway. First, the cytosol-localized enzyme choline/ethanolamine kinase catalyzes the conversion of choline into phosphocholine. Second, choline-phosphate cytidylyltransferase, localized to the endoplasmic reticulum membrane, catalyzes the conversion of phosphocholine to CDP-choline. Last, choline/ethanolaminephosphotransferase catalyzes phosphatidylcholine biosynthesis from CDP-choline. It requires either magnesium or manganese ions as cofactors. Phosphatidylethanolamine is also synthesized from phosphatidylserine at the mitochondrial inner membrane by phosphatidylserine decarboxylase. Phosphatidylserine, itself, is synthesized using a base-exchange reaction with phosphatidylcholine. This reaction is catalyzed by phosphatidylserine synthase which is located in the endoplasmic reticulum membrane.

## References
PMID 19393038, PMID 16305752, PMID 6859873